Pathway: Glycolysis / Gluconeogenesis - Erwinia pyrifoliae Ep1/96
KEGG pathway epy00010
Organism: Erwinia pyrifoliae Ep1/96 (Prokaryotes > Bacteria > Enterobacteria > Erwinia)
Derived from the reference map by orthology, which does not show that the pathway is active here.
Class: Metabolism > Carbohydrate metabolism

Glycolysis is the process of converting glucose into pyruvate and generating small amounts of ATP (energy) and NADH (reducing power). It is a central pathway that produces important precursor metabolites: six-carbon compounds of glucose-6P and fructose-6P and three-carbon compounds of glycerone-P, glyceraldehyde-3P, glycerate-3P, phosphoenolpyruvate, and pyruvate. Acetyl-CoA, another important precursor metabolite, is produced by oxidative decarboxylation of pyruvate. When the enzyme genes of this pathway are examined in completely sequenced genomes, the reaction steps of three-carbon compounds from glycerone-P to pyruvate form a conserved core module, which is found in almost all organisms and which sometimes contains operon structures in bacterial genomes. Gluconeogenesis is a synthesis pathway of glucose from noncarbohydrate precursors. It is essentially a reversal of glycolysis with minor variations of alternative paths.

Glycolysis (Embden-Meyerhof pathway), glucose => pyruvate (module M00001, complete in this genome):
(1) alpha-D-Glucose => alpha-D-Glucose 6-phosphate. ATP + alpha-D-Glucose <=> ADP + alpha-D-Glucose 6-phosphate (R01786, EC 2.7.1.2). Catalysed by glucokinase: glk (EpC_11620).
(2) alpha-D-Glucose 6-phosphate <=> D-Fructose 6-phosphate (R13199, EC 5.3.1.9). Catalysed by glucose-6-phosphate isomerase: pgi (EpC_33320).
(3) D-Fructose 6-phosphate => D-Fructose 1,6-bisphosphate. ATP + D-Fructose 6-phosphate <=> ADP + D-Fructose 1,6-bisphosphate (R00756, EC 2.7.1.11). Catalysed by 6-phosphofructokinase 1: pfkA (EpC_01090).
(4) D-Fructose 1,6-bisphosphate <=> Glycerone phosphate + D-Glyceraldehyde 3-phosphate (R01068, EC 4.1.2.13). Catalysed by fructose-bisphosphate aldolase, class II: fba (EpC_29650).
(5) Glycerone phosphate <=> D-Glyceraldehyde 3-phosphate. D-Glyceraldehyde 3-phosphate <=> Glycerone phosphate (R01015, EC 5.3.1.1). Catalysed by triosephosphate isomerase (TIM): tpiA (EpC_01260).
(6) D-Glyceraldehyde 3-phosphate <=> 3-Phospho-D-glyceroyl phosphate. D-Glyceraldehyde 3-phosphate + Orthophosphate + NAD+ <=> 3-Phospho-D-glyceroyl phosphate + NADH + H+ (R01061, EC 1.2.1.12). Catalysed by glyceraldehyde 3-phosphate dehydrogenase (phosphorylating): gapA (EpC_16320).
(7) 3-Phospho-D-glyceroyl phosphate <=> 3-Phospho-D-glycerate. ATP + 3-Phospho-D-glycerate <=> ADP + 3-Phospho-D-glyceroyl phosphate (R01512, EC 2.7.2.3). Catalysed by phosphoglycerate kinase: pgk (EpC_29660).
(8) 3-Phospho-D-glycerate <=> 2-Phospho-D-glycerate. 2-Phospho-D-glycerate <=> 3-Phospho-D-glycerate (R01518, EC 5.4.2.11). Catalysed by 2,3-bisphosphoglycerate-dependent phosphoglycerate mutase: gpmA (EpC_24170); 2,3-bisphosphoglycerate-dependent phosphoglycerate mutase: gpmB (EpC_06810).
(9) 2-Phospho-D-glycerate <=> Phosphoenolpyruvate. 2-Phospho-D-glycerate <=> Phosphoenolpyruvate + H2O (R00658, EC 4.2.1.11). Catalysed by enolase 1/2/3: eno (EpC_28390).
(10) Phosphoenolpyruvate => Pyruvate. ATP + Pyruvate <=> ADP + Phosphoenolpyruvate (R00200, EC 2.7.1.40). Catalysed by pyruvate kinase: pykA (EpC_15730), pykF (EpC_19010).

Gluconeogenesis, oxaloacetate => fructose-6P (module M00003, complete in this genome):
(1) Oxaloacetate => Phosphoenolpyruvate. ATP + Oxaloacetate <=> ADP + Phosphoenolpyruvate + CO2 (R00341, EC 4.1.1.49). Catalysed by phosphoenolpyruvate carboxykinase (ATP): pckA (EpC_34260).
(2) Phosphoenolpyruvate <=> 2-Phospho-D-glycerate. Reaction R00658 (eno), as in step 9 of module M00001.
(3) 2-Phospho-D-glycerate <=> 3-Phospho-D-glycerate. Reaction R01518 (gpmA, gpmB), as in step 8 of module M00001.
(4) 3-Phospho-D-glycerate <=> 3-Phospho-D-glyceroyl phosphate. Reaction R01512 (pgk), as in step 7 of module M00001.
(5) 3-Phospho-D-glyceroyl phosphate <=> D-Glyceraldehyde 3-phosphate. Reaction R01061 (gapA), as in step 6 of module M00001.
(6) D-Glyceraldehyde 3-phosphate <=> Glycerone phosphate. Reaction R01015 (tpiA), as in step 5 of module M00001.
(7) Glycerone phosphate + D-Glyceraldehyde 3-phosphate <=> D-Fructose 1,6-bisphosphate. Reaction R01068 (fba), as in step 4 of module M00001.
(8) D-Fructose 1,6-bisphosphate => D-Fructose 6-phosphate. D-Fructose 1,6-bisphosphate + H2O <=> D-Fructose 6-phosphate + Orthophosphate (R00762, EC 3.1.3.11). Catalysed by fructose-1,6-bisphosphatase II: glpX (EpC_01320); fructose-1,6-bisphosphatase I: fbp (EpC_05290).

Pyruvate oxidation, pyruvate => acetyl-CoA (module M00307, complete in this genome):
(1) Pyruvate + Thiamin diphosphate => 2-(alpha-Hydroxyethyl)thiamine diphosphate. Pyruvate + Thiamin diphosphate <=> 2-(alpha-Hydroxyethyl)thiamine diphosphate + CO2 (R00014, EC 1.2.4.1). Catalysed by pyruvate dehydrogenase E1 component: aceE (EpC_07910).
(2) 2-(alpha-Hydroxyethyl)thiamine diphosphate + Enzyme N6-(lipoyl)lysine <=> [Dihydrolipoyllysine-residue acetyltransferase] S-acetyldihydrolipoyllysine + Thiamin diphosphate (R03270, EC 1.2.4.1). Catalysed by pyruvate dehydrogenase E1 component: aceE.
(3) [Dihydrolipoyllysine-residue acetyltransferase] S-acetyldihydrolipoyllysine <=> Acetyl-CoA + Enzyme N6-(dihydrolipoyl)lysine. Acetyl-CoA + Enzyme N6-(dihydrolipoyl)lysine <=> CoA + [Dihydrolipoyllysine-residue acetyltransferase] S-acetyldihydrolipoyllysine (R02569, EC 2.3.1.12). Catalysed by pyruvate dehydrogenase E2 component (dihydrolipoyllysine-residue acetyltransferase): aceF (EpC_07920).
  Alternative to steps 1-3: Pyruvate => Acetyl-CoA. Pyruvate + CoA + NAD+ <=> Acetyl-CoA + CO2 + NADH + H+ (R00209, EC 1.2.1.104). Catalysed by pyruvate dehydrogenase E1 component: aceE; dihydrolipoyl dehydrogenase: lpdA (EpC_07930); pyruvate dehydrogenase E2 component (dihydrolipoyllysine-residue acetyltransferase): aceF.
(4) Enzyme N6-(dihydrolipoyl)lysine <=> Enzyme N6-(lipoyl)lysine. Enzyme N6-(dihydrolipoyl)lysine + NAD+ <=> Enzyme N6-(lipoyl)lysine + NADH + H+ (R07618, EC 1.8.1.4). Catalysed by dihydrolipoyl dehydrogenase: lpdA.

Further reactions:
  alpha-D-Glucose <=> beta-D-Glucose (R01602, EC 5.1.3.3). Catalysed by aldose 1-epimerase: galM (EpC_24160).
  beta-D-Glucose => beta-D-Glucose 6-phosphate. ATP + beta-D-Glucose <=> ADP + beta-D-Glucose 6-phosphate (R01600, EC 2.7.1.2). Catalysed by glucokinase: glk.
  alpha-D-Glucose 6-phosphate <=> beta-D-Glucose 6-phosphate (R02739, EC 5.1.3.15, 5.3.1.9). Catalysed by glucose-6-phosphate 1-epimerase: EpC_16310; glucose-6-phosphate isomerase: pgi.
  alpha-D-Glucose 6-phosphate <=> beta-D-Fructose 6-phosphate (R02740, EC 5.3.1.9). Catalysed by glucose-6-phosphate isomerase: pgi.
  Pyruvate <=> Phosphoenolpyruvate. ATP + Pyruvate + H2O <=> AMP + Phosphoenolpyruvate + Orthophosphate (R00199, EC 2.7.9.2). Catalysed by pyruvate, water dikinase: ppsA (EpC_19120).
  Acetate => Acetyl-CoA. ATP + Acetate + CoA <=> AMP + Diphosphate + Acetyl-CoA (R00235, EC 6.2.1.1). Catalysed by acetyl-CoA synthetase: acs (EpC_32730).
  Acetaldehyde <=> Acetate. Acetaldehyde + NADP+ + H2O <=> Acetate + NADPH + H+ (R00711, EC 1.2.1.-). Catalysed by aldehyde dehydrogenase: EpC_15180.
  Ethanol <=> Acetaldehyde. Ethanol + NADP+ <=> Acetaldehyde + NADPH + H+ (R00746, EC 1.1.1.2). Catalysed by alcohol/geraniol dehydrogenase (NADP+): EpC_35100; alcohol dehydrogenase (NADP+): EpC_32960.
  Ethanol <=> Acetaldehyde. Ethanol + NAD+ <=> Acetaldehyde + NADH + H+ (R00754, EC 1.1.1.1). Catalysed by S-(hydroxymethyl)glutathione dehydrogenase / alcohol dehydrogenase: adhC (EpC_13460); alcohol dehydrogenase, propanol-preferring: adhP (EpC_25500).
  D-Glucose 1-phosphate => alpha-D-Glucose. D-Glucose 1-phosphate + H2O <=> alpha-D-Glucose + Orthophosphate (R00947, EC 3.1.3.10). Catalysed by glucose-1-phosphatase: agp (EpC_22200); glucose-1-phosphatase: yihX (EpC_00330).
  D-Glucose 1-phosphate <=> alpha-D-Glucose 6-phosphate (R00959, EC 5.4.2.2). Catalysed by phosphoglucomutase: pgm (EpC_24560).
  D-Glucose => alpha-D-Glucose 6-phosphate. Protein N(pi)-phospho-L-histidine + D-Glucose <=> Protein histidine + alpha-D-Glucose 6-phosphate (R02738, EC 2.7.1.199). Catalysed by sugar PTS system EIIA component: crr (EpC_11420); glucose PTS system EIICB or EIICBA component: ptsG (EpC_21400).
  Salicin => Salicin 6-phosphate. Protein N(pi)-phospho-L-histidine + Salicin <=> Protein histidine + Salicin 6-phosphate (R04394, EC 2.7.1.-). Catalysed by sugar PTS system EIIA component: crr.
  Salicin 6-phosphate => beta-D-Glucose 6-phosphate. Salicin 6-phosphate + H2O <=> Salicyl alcohol + beta-D-Glucose 6-phosphate (R05134, EC 3.2.1.86). Catalysed by 6-phospho-beta-glucosidase: bglA (EpC_31190).
  Arbutin => Arbutin 6-phosphate. Protein N(pi)-phospho-L-histidine + Arbutin <=> Protein histidine + Arbutin 6-phosphate (R05132, EC 2.7.1.-). Catalysed by sugar PTS system EIIA component: crr.
  Arbutin 6-phosphate => beta-D-Glucose 6-phosphate. Arbutin 6-phosphate + H2O <=> Hydroquinone + beta-D-Glucose 6-phosphate (R05133, EC 3.2.1.86). Catalysed by 6-phospho-beta-glucosidase: bglA.
  Ethanol => Acetaldehyde. Ethanol + Ubiquinone <=> Acetaldehyde + Ubiquinol (R09479, EC 1.1.5.5). Catalysed by alcohol dehydrogenase (quinone), cytochrome c subunit: EpC_32630.

Modules complete in this genome:
  Glycolysis, core module involving three-carbon compounds (M00002)
  Gluconeogenesis, oxaloacetate => fructose-6P (M00003)
  Glycolysis (Embden-Meyerhof pathway), glucose => pyruvate (M00001)
  Pyruvate oxidation, pyruvate => acetyl-CoA (M00307)
